103817.8 (emmamglass/ProbioticsAndWomensHealth): Naphthalene degradation
Organism: Janibacter terrae
5 reactions and 7 genes.
The model file names no subsystems; reactions are grouped by the subsystem or pathway that their identifiers have in BiGG, VMH, KEGG or MetaCyc, so a group may be only a fragment of its pathway.
Identifiers like mprt:ET475_03565 are KEGG genes, often of other species, which seem to stand in for this genome's matching genes.

reaction | equation | compartment | EC | gene rule | PMID
Salicylate,Nadh:Oxygen Oxidoreductase (1-Hydroxylating,Decarboxylating) | m-Cresotic acid + NADH + O2 + 2 H+ -> H2O + NAD + CO2 + 4-Methylcatechol | cytosol | 1.14.13.1 | mprt:ET475_03565 | -
Salicylate,Nadh:Oxygen Oxidoreductase (1-Hydroxylating,Decarboxylating) | 3-Methylsalicylate + NADH + O2 + 2 H+ -> H2O + NAD + CO2 + 3-Methylcatechol | cytosol | 1.14.13.1 | mprt:ET475_03565 | -
Salicylate,Nadh:Oxygen Oxidoreductase (1-Hydroxylating,Decarboxylating) | 4-Hydroxymethylsalicylate + NADH + O2 + 2 H+ -> 4-Hydroxymethylcatechol + H2O + NAD + CO2 | cytosol | 1.14.13.1 | mprt:ET475_03565 | -
Alcohol:Nad+ Oxidoreductase | (2-Naphthyl)methanol + NAD <-> 2-Naphthaldehyde + NADH + H+ | cytosol | 1.1.1.1 | ica:Intca_0899 or tvo:TVG1348694 or hya:HY04AAS1_1631 or bxe:Bxe_B2518 or btk:BT9727_0165 or msm:MSMEG_6616 | -
1-Hydroxymethylnaphthalene:Nad+ Oxidoreductase | 1-Naphthalenemethanol + NAD <-> 1-Naphthaldehyde + NADH + H+ | cytosol | 1.1.1.1 | ica:Intca_0899 or tvo:TVG1348694 or hya:HY04AAS1_1631 or bxe:Bxe_B2518 or btk:BT9727_0165 or msm:MSMEG_6616 | -